Riboflavin metabolism in Helicobacter pylori oki102
Subsystem of 1382920.3 (emmamglass/PATHGENN), a genome-scale metabolic model of Helicobacter pylori oki102. It holds 8 reactions and 6 genes.
The model file names no subsystems; reactions are grouped by the subsystem or pathway that their identifiers have in BiGG, VMH, KEGG or MetaCyc, so a group may be only a fragment of its pathway.
The model names genes by KEGG entries, such as hpyb:HPOKI102_07605. These are probably homologs, not this organism's own genes.

1. 5-Amino-6-(5-Phosphoribitylamino)Uracil:Nadp+ 1'-Oxidoreductase, EC 1.1.1.193
   5-Amino-6--5-phosphoribitylaminouracil + NADP <-> NADPH + H+ + 5-Amino-6--5-phosphoribosylaminouracil  (cytosol)
   Genes: hpyb:HPOKI102_07605

2. GTP 7,8-8,9-dihydrolase (diphosphate-forming), EC 3.5.4.25
   3 H2O + GTP -> PPi + Formate + 3 H+ + 2,5-Diamino-6-(5'-phosphoribosylamino)-4-pyrimidineone  (cytosol)
   Genes: hhp:HPSH112_02995 or hpyb:HPOKI102_03025

3. 2,5-Diamino-6-hydroxy-4-(5-phosphoribosylamino)-pyrimidine 2-aminohydrolase, EC 3.5.4.26
   2,5-Diamino-6-(5'-phosphoribosylamino)-4-pyrimidineone + H2O + H+ -> 5-Amino-6--5-phosphoribosylaminouracil + NH3  (cytosol)
   Genes: hpyb:HPOKI102_07605

4. 3,4-Dihydroxy-2-butanone 4-phosphate synthase, EC 4.1.99.12
   D-Ribulose5-phosphate -> Formate + H+ + 3-4-dihydroxy-2-butanone4-phosphate  (cytosol)
   Genes: hpyb:HPOKI102_03025

5. 5-amino-6-(D-ribitylamino)uracil butanedionetransferase, EC 2.5.1.78
   3-4-dihydroxy-2-butanone4-phosphate + 4--1-D-Ribitylamino-5-aminouracil -> 2 H2O + Phosphate + H+ + 6-7-Dimethyl-8--1-D-ribityllumazine  (cytosol)
   Genes: hpyb:HPOKI102_00010

6. 6,7-Dimethyl-8-(1-D-ribityl)lumazine:6,7-dimethyl-8-(1-D-ribityl), EC 2.5.1.9
   2 6-7-Dimethyl-8--1-D-ribityllumazine + H+ -> Riboflavin + 4--1-D-Ribitylamino-5-aminouracil  (cytosol)
   Genes: hpyb:HPOKI102_08080

7. ATP:riboflavin 5'-phosphotransferase, EC 2.7.1.26
   ATP + Riboflavin <-> ADP + FMN  (cytosol)
   Genes: hpyb:HPOKI102_02100

8. ATP:FMN adenylyltransferase, EC 2.7.7.2
   ATP + FMN -> PPi + FAD  (cytosol)
   Genes: hpyb:HPOKI102_02100

Genes: hpyb:HPOKI102_07605, hpyb:HPOKI102_08080, hpyb:HPOKI102_00010, hhp:HPSH112_02995, hpyb:HPOKI102_03025, hpyb:HPOKI102_02100